glycolysis II (from fructose 6-phosphate) in Alistipes sp. HGB5
Subsystem of Generated by homology with MetaCyc database (JunGeng/Microbiota-D3), a genome-scale metabolic model of Alistipes sp. HGB5. It holds 9 reactions and 9 genes.

reaction | equation | compartment | EC | gene rule | PMID
RXN-15513: 2,3-bisphosphoglycerate-dependent phosphoglycerate mutase | 2-phospho-D-glycerate <-> 3-phospho-D-glycerate | system | 5.4.2.11 | WP_009598232.1 | -
3PGAREARR-RXN: 2,3-bisphosphoglycerate-independent phosphoglycerate mutase;2,3-bisphosphoglycerate-dependent phosphoglycerate mutase;cofactor-independent phosphoglycerate mutase | 2-phospho-D-glycerate <-> 3-phospho-D-glycerate | system | 5.4.2.12 | WP_009598467.1 | -
PHOSGLYPHOS-RXN: phosphoglycerate kinase;3-phosphoglycerate kinase | ATP + 3-phospho-D-glycerate <-> ADP + 3-phospho-D-glyceroyl-phosphate | system | 2.7.2.3 | WP_009597248.1 or WP_009598440.1 | -
GAPOXNPHOSPHN-RXN: glyceraldehyde-3-phosphate dehydrogenase;NAD-dependent glyceraldehyde-3-phosphate dehydrogenase;NAD+-dependent glyceraldehyde-3-phosphate dehydrogenase;glyceraldehyde 3-phosphate dehydrogenase | D-glyceraldehyde 3-phosphate + NAD+ + phosphate <-> 3-phospho-D-glyceroyl-phosphate + NADH + H+ | system | 1.2.1.12 | WP_009597885.1 | -
6PFRUCTPHOS-RXN: 6-phosphofructokinase;6-phosphofructose kinase | ATP + beta-D-fructofuranose 6-phosphate -> ADP + beta-D-fructose 1,6-bisphosphate + H+ | system | 2.7.1.11 | WP_009597478.1 | -
F16ALDOLASE-RXN: fructose-bisphosphate aldolase;fructose-1,6-bisphosphate aldolase;D-fructose-1,6-bisphosphate D-glyceraldehyde-3-phosphate-lyase (glycerone-phosphate-forming);fructose bisphosphate aldolase;D-fructose 1,6-bisphosphate aldolase | beta-D-fructose 1,6-bisphosphate <-> glycerone phosphate + D-glyceraldehyde 3-phosphate | system | 4.1.2.13 | WP_009598180.1 | -
TRIOSEPISOMERIZATION-RXN: triose phosphate isomerase;D-glyceraldehyde-3-phosphate aldose-ketose-isomerase;triosephosphate isomerase;triose-phosphate isomerase | D-glyceraldehyde 3-phosphate <-> glycerone phosphate | system | 5.3.1.1 | WP_009597248.1 | -
2PGADEHYDRAT-RXN: enolase;phosphoglycerate enolase;phosphopyruvate hydratase | 2-phospho-D-glycerate <-> phosphoenolpyruvate + H2O | system | 4.2.1.11 | WP_009597099.1 | -
PEPDEPHOS-RXN: pyruvate kinase | ADP + phosphoenolpyruvate + H+ -> ATP + pyruvate | system | 2.7.1.40 | WP_009598842.1 | -